One subsystem of CH (cumbof/muODE), a genome-scale metabolic model of an organism or community that the file does not name: 22 reactions and 4 genes.

1. ATP:D-fructose-6-phosphate 1-phosphotransferase, EC 2.7.1.11
   ATP + D-fructose-6-phosphate → H+ + ADP + D-fructose-1,6-bisphosphate  (cytosol)
   Genes: CP036523_1_366

2. D-fructose-1,6-bisphosphate D-glyceraldehyde-3-phosphate-lyase (glycerone-phosphate-forming), EC 4.1.2.13
   D-fructose-1,6-bisphosphate ⇌ Glycerone-phosphate + Glyceraldehyde3-phosphate  (cytosol)
   Genes: CP036523_1_2068 or CP036523_1_375

3. Sedoheptulose 1,7-bisphosphate D-glyceraldehyde-3-phosphate-lyase, EC 4.1.2.13
   Sedoheptulose 1,7-bisphosphate ⇌ Glycerone-phosphate + D-Erythrose4-phosphate  (cytosol)
   Genes: CP036523_1_2068 or CP036523_1_375

4. D-Fructose 1-phosphate D-glyceraldehyde-3-phosphate-lyase, EC 4.1.2.13
   D-fructose-1-phosphate ⇌ Glycerone-phosphate + D-Glyceraldehyde  (cytosol)
   Genes: CP036523_1_2068 or CP036523_1_375

5. beta-D-fructose-1,6-bisphosphate D-glyceraldehyde-3-phosphate-lyase (glycerone-phosphate-forming), EC 4.1.2.13
   1,6-di-O-phosphonato-beta-D-fructofuranose ⇌ Glycerone-phosphate + Glyceraldehyde3-phosphate  (cytosol)
   Genes: CP036523_1_2068 or CP036523_1_375

6. CTP:D-fructose-6-phosphate 1-phosphotransferase, EC 2.7.1.11
   CTP + D-fructose-6-phosphate → H+ + CDP + D-fructose-1,6-bisphosphate  (cytosol)
   Genes: CP036523_1_366

7. UTP:D-fructose-6-phosphate 1-phosphotransferase, EC 2.7.1.11
   UTP + D-fructose-6-phosphate → H+ + UDP + D-fructose-1,6-bisphosphate  (cytosol)
   Genes: CP036523_1_366

8. ITP:D-fructose-6-phosphate 1-phosphotransferase, EC 2.7.1.11
   ITP + D-fructose-6-phosphate → H+ + IDP + D-fructose-1,6-bisphosphate  (cytosol)
   Genes: CP036523_1_366

9. D-Ribulose-5-phosphate 3-epimerase, EC 5.1.3.1
   D-Ribulose5-phosphate ⇌ D-Xylulose5-phosphate  (cytosol)
   Genes: CP036523_1_782

10. ATP:Sedoheptulose 7-phosphate 1-phosphotransferase, EC 2.7.1.11
   ATP + Sedoheptulose7-phosphate → H+ + ADP + Sedoheptulose 1,7-bisphosphate  (cytosol)
   Genes: CP036523_1_366

11. CTP:Sedoheptulose 7-phosphate 1-phosphotransferase, EC 2.7.1.11
   CTP + Sedoheptulose7-phosphate → H+ + CDP + Sedoheptulose 1,7-bisphosphate  (cytosol)
   Genes: CP036523_1_366

12. UTP:Sedoheptulose 7-phosphate 1-phosphotransferase, EC 2.7.1.11
   UTP + Sedoheptulose7-phosphate → H+ + UDP + Sedoheptulose 1,7-bisphosphate  (cytosol)
   Genes: CP036523_1_366

13. ITP:Sedoheptulose 7-phosphate 1-phosphotransferase, EC 2.7.1.11
   ITP + Sedoheptulose7-phosphate → H+ + IDP + Sedoheptulose 1,7-bisphosphate  (cytosol)
   Genes: CP036523_1_366

14. ATP:D-tagatose-6-phosphate 1-phosphotransferase, EC 2.7.1.11
   ATP + D-Tagatose 6-phosphate → H+ + ADP + D-Tagatose 1,6-biphosphate  (cytosol)
   Genes: CP036523_1_366

15. CTP:D-Tagatose 6-phosphate 1-phosphotransferase, EC 2.7.1.11
   CTP + D-Tagatose 6-phosphate → H+ + CDP + D-Tagatose 1,6-biphosphate  (cytosol)
   Genes: CP036523_1_366

16. UTP:D-Tagatose 6-phosphate 1-phosphotransferase, EC 2.7.1.11
   UTP + D-Tagatose 6-phosphate → H+ + UDP + D-Tagatose 1,6-biphosphate  (cytosol)
   Genes: CP036523_1_366

17. ITP:D-Tagatose 6-phosphate 1-phosphotransferase, EC 2.7.1.11
   ITP + D-Tagatose 6-phosphate → H+ + IDP + D-Tagatose 1,6-biphosphate  (cytosol)
   Genes: CP036523_1_366

18. CTP:D-fructose-6-phosphate 1-phosphotransferase, EC 2.7.1.11
   CTP + 6-O-phosphonato-beta-D-fructofuranose → H+ + CDP + 1,6-di-O-phosphonato-beta-D-fructofuranose  (cytosol)
   Genes: CP036523_1_366

19. UTP:D-fructose-6-phosphate 1-phosphotransferase, EC 2.7.1.11
   UTP + 6-O-phosphonato-beta-D-fructofuranose → H+ + UDP + 1,6-di-O-phosphonato-beta-D-fructofuranose  (cytosol)
   Genes: CP036523_1_366

20. ITP:D-fructose-6-phosphate 1-phosphotransferase, EC 2.7.1.11
   ITP + 6-O-phosphonato-beta-D-fructofuranose → H+ + IDP + 1,6-di-O-phosphonato-beta-D-fructofuranose  (cytosol)
   Genes: CP036523_1_366

21. ATP:D-fructose-6-phosphate 1-phosphotransferase, EC 2.7.1.11
   ATP + 6-O-phosphonato-beta-D-fructofuranose → H+ + ADP + 1,6-di-O-phosphonato-beta-D-fructofuranose  (cytosol)
   Genes: CP036523_1_366

22. Ribulose Phosphate 3 Epimerase, EC 5.1.3.1
   L-ribulose-5-phosphate ⇌ L-Xylulose 5-phosphate  (cytosol)
   Genes: CP036523_1_782

Genes: CP036523_1_366, CP036523_1_2068, CP036523_1_375, CP036523_1_782

Subsystem: formaldehyde assimilation II (assimilatory RuMP Cycle)